# Metabolic pathways - Streptomyces globosus (part 9 of 9)
KEGG pathway sgz01100
Organism: Streptomyces globosus (Prokaryotes > Bacteria > Actinomycetota > Streptomyces)
Derived from the reference map by orthology, which does not show that the pathway is active here.

[Further reactions]
* Ethanol <=> Acetaldehyde. Ethanol + NAD+ <=> Acetaldehyde + NADH + H+ (R00754, EC 1.1.1.1). Catalysed by S-(hydroxymethyl)glutathione dehydrogenase / alcohol dehydrogenase: C0216_21905, C0216_24505.
* D-Ribose <=> D-Ribose 5-phosphate. ATP + D-Ribose <=> ADP + D-Ribose 5-phosphate (R01051, EC 2.7.1.15). Catalysed by ribokinase: rbsK (C0216_23205).
* 5-Methylcytosine <=> Thymine. 5-Methylcytosine + H2O <=> Thymine + Ammonia (R01411, EC 3.5.4.1). Catalysed by cytosine/creatinine deaminase: C0216_01405, C0216_02730.
* Cob(I)alamin <=> Cobamide coenzyme. ATP + Cob(I)alamin <=> Triphosphate + Cobamide coenzyme (R01492, EC 2.5.1.17). Catalysed by cob(I)alamin adenosyltransferase: C0216_05725; cob(I)alamin adenosyltransferase: cobO.
* Deoxycytidine <=> dCMP. dCMP + H2O <=> Deoxycytidine + Orthophosphate (R01664, EC 3.1.3.5). Catalysed by 5'-nucleotidase: C0216_14280, C0216_29220; 5'-nucleotidase: C0216_26405.
* Pyridoxal <=> Pyridoxine. Pyridoxine + NADP+ <=> Pyridoxal + NADPH + H+ (R01708, EC 1.1.1.65). Catalysed by pyridoxine 4-dehydrogenase: C0216_09670.
* Pyridoxal <=> Pyridoxamine. Pyridoxamine + H2O + Oxygen <=> Pyridoxal + Ammonia + Hydrogen peroxide (R01710, EC 1.4.3.5). Catalysed by pyridoxamine 5'-phosphate oxidase: C0216_28225, pdxH.
* Pyridoxal <=> Pyridoxine. Pyridoxine + Oxygen <=> Pyridoxal + Hydrogen peroxide (R01711, EC 1.4.3.5). Catalysed by pyridoxamine 5'-phosphate oxidase: C0216_28225, pdxH.
* (R)-S-Lactoylglutathione <=> (R)-Lactate. (R)-S-Lactoylglutathione + H2O <=> Glutathione + (R)-Lactate (R01736, EC 3.1.2.6). Catalysed by hydroxyacylglutathione hydrolase: C0216_09055, C0216_11350, C0216_20940.
* O-Acetyl-L-homoserine <=> L-Homocysteine. O-Acetyl-L-homoserine + Thiosulfate + Thioredoxin + H+ <=> L-Homocysteine + Sulfite + Thioredoxin disulfide + Acetate (R02026). Catalysed by cystathionine gamma-synthase: C0216_03910.
* Imidazole-4-acetaldehyde <=> Imidazole-4-acetate. Imidazole-4-acetaldehyde + NAD+ + H2O <=> Imidazole-4-acetate + NADH + H+ (R04065, EC 1.2.1.3). Catalysed by aldehyde dehydrogenase (NAD+): C0216_01695, C0216_03710, C0216_21910, C0216_24585.
* Mannitol <=> D-Mannitol 1-phosphate. D-Mannitol 1-phosphate + H2O <=> Mannitol + Orthophosphate (R02167, EC 3.1.3.22). Catalysed by mannitol-1-/sugar-/sorbitol-6-phosphatase: C0216_19340, C0216_24700.
* Nicotinamide-beta-riboside <=> Nicotinamide. Nicotinamide-beta-riboside + Orthophosphate <=> Nicotinamide + alpha-D-Ribose 1-phosphate (R02294, EC 2.4.2.1). Catalysed by purine-nucleoside phosphorylase: C0216_03765.
* Nicotinamide-beta-riboside <=> Nicotinamide D-ribonucleotide. Nicotinamide D-ribonucleotide + H2O <=> Nicotinamide-beta-riboside + Orthophosphate (R02323, EC 3.1.3.5). Catalysed by 5'-nucleotidase: C0216_14280, C0216_29220; 5'-nucleotidase: C0216_26405.
* Nicotinamide D-ribonucleotide <=> NAD+. NAD+ + H2O <=> AMP + Nicotinamide D-ribonucleotide (R00103, EC 3.6.1.22). Catalysed by NAD+ diphosphatase: C0216_04830.
* Nicotinamide D-ribonucleotide <=> NAD+. ATP + Nicotinamide D-ribonucleotide <=> Diphosphate + NAD+ (R00137, EC 2.7.7.18). Catalysed by nicotinate-nucleotide adenylyltransferase: C0216_25395.
* Nicotinamide D-ribonucleotide <=> Nicotinate D-ribonucleotide. Nicotinamide D-ribonucleotide + H2O <=> Nicotinate D-ribonucleotide + Ammonia (R02322, EC 3.5.1.42). Catalysed by nicotinamide-nucleotide amidase: C0216_07300.
* Deoxycytidine <=> Deoxyuridine. Deoxycytidine + H2O <=> Deoxyuridine + Ammonia (R02485, EC 3.5.4.5). Catalysed by cytidine deaminase: C0216_03615, C0216_24290.
* Deoxyuridine <=> dUMP. ATP + Deoxyuridine <=> ADP + dUMP (R02099, EC 2.7.1.21). Catalysed by thymidine kinase: C0216_07855.
* Deoxyuridine <=> dUMP. dUMP + H2O <=> Deoxyuridine + Orthophosphate (R02102, EC 3.1.3.5). Catalysed by 5'-nucleotidase: C0216_14280, C0216_29220; 5'-nucleotidase: C0216_26405.
* Deoxyuridine <=> Uracil. Deoxyuridine + Orthophosphate <=> Uracil + 2-Deoxy-D-ribose 1-phosphate (R02484, EC 2.4.2.4, 2.4.2.1). Catalysed by thymidine phosphorylase: C0216_03620; purine-nucleoside phosphorylase: C0216_03765.
* (R)-S-Lactoylglutathione <=> Methylglyoxal. (R)-S-Lactoylglutathione <=> Glutathione + Methylglyoxal (R02530, EC 4.4.1.5). Catalysed by lactoylglutathione lyase: C0216_25785.
* beta-D-Fructose 6-phosphate <=> alpha-D-Glucose 6-phosphate. alpha-D-Glucose 6-phosphate <=> beta-D-Fructose 6-phosphate (R02740, EC 5.3.1.9). Catalysed by glucose-6-phosphate isomerase: C0216_22755.
* 2-Deoxy-D-ribose 5-phosphate <=> D-Glyceraldehyde 3-phosphate. 2-Deoxy-D-ribose 5-phosphate <=> D-Glyceraldehyde 3-phosphate + Acetaldehyde (R01066, EC 4.1.2.4). Catalysed by deoxyribose-phosphate aldolase: deoC (C0216_03705).
* 2-Deoxy-D-ribose 5-phosphate <=> Deoxyribose. 2-Deoxy-D-ribose 5-phosphate + ADP <=> Deoxyribose + ATP (R02750, EC 2.7.1.15). Catalysed by ribokinase: rbsK.
* 3-Oxoacyl-[acyl-carrier protein] <=> (3R)-3-Hydroxyacyl-[acyl-carrier protein]. (3R)-3-Hydroxyacyl-[acyl-carrier protein] + NADP+ <=> 3-Oxoacyl-[acyl-carrier protein] + NADPH + H+ (R02767, EC 1.1.1.100). Catalysed by 3-oxoacyl-[acyl-carrier protein] reductase: C0216_09710, C0216_19955, fabG, C0216_22450.
* UDP-N-acetylmuramoyl-L-alanine <=> UDP-N-acetylmuramoyl-L-alanyl-D-glutamate. ATP + UDP-N-acetylmuramoyl-L-alanine + D-Glutamate <=> ADP + Orthophosphate + UDP-N-acetylmuramoyl-L-alanyl-D-glutamate (R02783, EC 6.3.2.9). Catalysed by UDP-N-acetylmuramoylalanine--D-glutamate ligase: C0216_23465.
* UDP-N-acetylmuramoyl-L-alanyl-gamma-D-glutamyl-L-lysine <=> UDPMurNAc(oyl-L-Ala-D-gamma-Glu-L-Lys-D-Ala-D-Ala). ATP + UDP-N-acetylmuramoyl-L-alanyl-gamma-D-glutamyl-L-lysine + D-Alanyl-D-alanine <=> ADP + Orthophosphate + UDPMurNAc(oyl-L-Ala-D-gamma-Glu-L-Lys-D-Ala-D-Ala) (R04573, EC 6.3.2.10). Catalysed by UDP-N-acetylmuramoyl-tripeptide--D-alanyl-D-alanine ligase: C0216_23475.
* UDPMurNAc(oyl-L-Ala-D-gamma-Glu-L-Lys-D-Ala-D-Ala) <=> MurAc(oyl-L-Ala-D-gamma-Glu-L-Lys-D-Ala-D-Ala)-diphospho-undecaprenol. UDPMurNAc(oyl-L-Ala-D-gamma-Glu-L-Lys-D-Ala-D-Ala) + di-trans,poly-cis-Undecaprenyl phosphate <=> UMP + MurAc(oyl-L-Ala-D-gamma-Glu-L-Lys-D-Ala-D-Ala)-diphospho-undecaprenol (R05629, EC 2.7.8.13). Catalysed by phospho-N-acetylmuramoyl-pentapeptide-transferase: C0216_23470.
* MurAc(oyl-L-Ala-D-gamma-Glu-L-Lys-D-Ala-D-Ala)-diphospho-undecaprenol <=> Undecaprenyl-diphospho-N-acetylmuramoyl-(N-acetylglucosamine)-L-alanyl-gamma-D-glutamyl-L-lysyl-D-alanyl-D-alanine. MurAc(oyl-L-Ala-D-gamma-Glu-L-Lys-D-Ala-D-Ala)-diphospho-undecaprenol + UDP-N-acetyl-alpha-D-glucosamine <=> Undecaprenyl-diphospho-N-acetylmuramoyl-(N-acetylglucosamine)-L-alanyl-gamma-D-glutamyl-L-lysyl-D-alanyl-D-alanine + UDP (R05662, EC 2.4.1.227). Catalysed by UDP-N-acetylglucosamine--N-acetylmuramyl-(pentapeptide) pyrophosphoryl-undecaprenol N-acetylglucosamine transferase: murG.
* Undecaprenyl-diphospho-N-acetylmuramoyl-(N-acetylglucosamine)-L-alanyl-gamma-D-glutamyl-L-lysyl-D-alanyl-D-alanine <=> Undecaprenyl-diphospho-N-acetylmuramoyl-(N-acetylglucosamine)-L-alanyl-D-isoglutaminyl-L-lysyl-D-alanyl-D-alanine. ATP + Undecaprenyl-diphospho-N-acetylmuramoyl-(N-acetylglucosamine)-L-alanyl-gamma-D-glutamyl-L-lysyl-D-alanyl-D-alanine + Ammonia <=> ADP + Orthophosphate + Undecaprenyl-diphospho-N-acetylmuramoyl-(N-acetylglucosamine)-L-alanyl-D-isoglutaminyl-L-lysyl-D-alanyl-D-alanine (R05030, EC 6.3.5.13). Catalysed by lipid II isoglutaminyl synthase (glutamine-hydrolysing): C0216_19615; lipid II isoglutaminyl synthase (glutamine-hydrolysing): C0216_19610.
* XTP <=> Xanthosine 5'-phosphate. XTP + H2O <=> Xanthosine 5'-phosphate + Diphosphate (R02720, EC 3.6.1.66). Catalysed by XTP/dITP diphosphohydrolase: rdgB.
* Pantetheine <=> Pantetheine 4'-phosphate. ATP + Pantetheine <=> ADP + Pantetheine 4'-phosphate (R02971, EC 2.7.1.33). Catalysed by type I pantothenate kinase: C0216_03095; type III pantothenate kinase: C0216_01875.
* UDP-N-acetylmuramoyl-L-alanine <=> UDP-N-acetylmuramate. ATP + UDP-N-acetylmuramate + L-Alanine <=> ADP + Orthophosphate + UDP-N-acetylmuramoyl-L-alanine (R03193, EC 6.3.2.8). Catalysed by UDP-N-acetylmuramate--alanine ligase: C0216_09125, C0216_11025.
* O-Acetyl-L-homoserine <=> L-Cystathionine. O-Acetyl-L-homoserine + L-Cysteine <=> L-Cystathionine + Acetate (R03217, EC 2.5.1.48). Catalysed by cystathionine gamma-synthase: C0216_03910.
* 4-Trimethylammoniobutanal <=> 4-Trimethylammoniobutanoate. 4-Trimethylammoniobutanal + NAD+ + H2O <=> 4-Trimethylammoniobutanoate + NADH + H+ (R03283, EC 1.2.1.3). Catalysed by aldehyde dehydrogenase (NAD+): C0216_01695, C0216_03710, C0216_21910, C0216_24585.
* 2-Carboxy-2,5-dihydro-5-oxofuran-2-acetate <=> 2-Oxo-2,3-dihydrofuran-5-acetate. 2-Carboxy-2,5-dihydro-5-oxofuran-2-acetate <=> 2-Oxo-2,3-dihydrofuran-5-acetate + CO2 (R03470, EC 4.1.1.44). Catalysed by 4-carboxymuconolactone decarboxylase: C0216_07580.
* 2',3'-Cyclic AMP <=> 3'-AMP. 2',3'-Cyclic AMP + H2O <=> 3'-AMP (R03537, EC 3.1.4.16). Catalysed by 2',3'-cyclic-nucleotide 2'-phosphodiesterase / 3'-nucleotidase: C0216_23075.
* 3'-AMP <=> Adenosine. 3'-AMP + H2O <=> Adenosine + Orthophosphate (R01562, EC 3.1.3.6). Catalysed by 2',3'-cyclic-nucleotide 2'-phosphodiesterase / 3'-nucleotidase: C0216_23075.
* 2',3'-Cyclic UMP <=> 3'-UMP. 2',3'-Cyclic UMP + H2O <=> 3'-UMP (R03538, EC 3.1.4.16). Catalysed by 2',3'-cyclic-nucleotide 2'-phosphodiesterase / 3'-nucleotidase: C0216_23075.
* 3'-UMP <=> Uridine. 3'-UMP + H2O <=> Uridine + Orthophosphate (R01877, EC 3.1.3.6). Catalysed by 2',3'-cyclic-nucleotide 2'-phosphodiesterase / 3'-nucleotidase: C0216_23075.
* Carbamate <=> Carbamoyl phosphate. ATP + Carbamate <=> ADP + Carbamoyl phosphate (R01395, EC 6.3.5.5). Catalysed by carbamoyl-phosphate synthase large subunit: carB; carbamoyl-phosphate synthase small subunit: C0216_20810.
* D-Allose 6-phosphate <=> D-Allulose 6-phosphate (R09030, EC 5.3.1.6). Catalysed by ribose 5-phosphate isomerase B: C0216_25735.
* L-Selenocysteine <=> L-Alanine + Hydrogen selenide. L-Selenocysteine + Reduced acceptor <=> Hydrogen selenide + L-Alanine + Acceptor (R03599, EC 4.4.1.16). Catalysed by cysteine desulfurase / selenocysteine lyase: C0216_10110, C0216_22670.
* 5,6-Dihydroxyindole <=> Indole-5,6-quinone. 2 5,6-Dihydroxyindole + Oxygen <=> 2 Indole-5,6-quinone + 2 H2O (R04884, EC 1.14.18.1). Catalysed by tyrosinase: C0216_13500, C0216_13560.
* Phylloquinone <=> Phylloquinol. Phylloquinone + NADH + H+ <=> Phylloquinol + NAD+ (R03816, EC 1.6.5.2). Catalysed by NAD(P)H dehydrogenase (quinone): C0216_28415; NAD(P)H dehydrogenase (quinone): C0216_01255, C0216_08025; NAD(P)H dehydrogenase (quinone): C0216_02610, C0216_28530.
* Glutaminyl-tRNA <=> L-Glutamyl-tRNA(Gln). Glutaminyl-tRNA + L-Glutamate + Orthophosphate + ADP <=> L-Glutamyl-tRNA(Gln) + L-Glutamine + ATP + H2O (R03905, EC 6.3.5.7). Catalysed by aspartyl-tRNA(Asn)/glutamyl-tRNA(Gln) amidotransferase subunit A: C0216_06270, C0216_16415; aspartyl-tRNA(Asn)/glutamyl-tRNA(Gln) amidotransferase subunit B: C0216_06280; aspartyl-tRNA(Asn)/glutamyl-tRNA(Gln) amidotransferase subunit C: C0216_06265.
* 2',3'-Cyclic CMP <=> 3'-CMP. 2',3'-Cyclic CMP + H2O <=> 3'-CMP (R03929, EC 3.1.4.16). Catalysed by 2',3'-cyclic-nucleotide 2'-phosphodiesterase / 3'-nucleotidase: C0216_23075.
* 3'-CMP <=> Cytidine. 3'-CMP + H2O <=> Cytidine + Orthophosphate (R02370, EC 3.1.3.6). Catalysed by 2',3'-cyclic-nucleotide 2'-phosphodiesterase / 3'-nucleotidase: C0216_23075.
* 3-Hydroxyisovaleryl-CoA <=> 3-Methylcrotonyl-CoA. 3-Hydroxyisovaleryl-CoA <=> 3-Methylcrotonyl-CoA + H2O (R04137, EC 4.2.1.17). Catalysed by enoyl-CoA hydratase: C0216_06075; 3-hydroxyacyl-CoA dehydrogenase / enoyl-CoA hydratase / 3-hydroxybutyryl-CoA epimerase: C0216_10570.
* Globoside <=> alpha-D-Galactosyl-(1->4)-beta-D-galactosyl-(1->4)-beta-D-glucosyl-(1<->1)-ceramide. alpha-D-Galactosyl-(1->4)-beta-D-galactosyl-(1->4)-beta-D-glucosyl-(1<->1)-ceramide + N-Acetyl-D-galactosamine <=> Globoside + H2O (R04184, EC 3.2.1.52). Catalysed by hexosaminidase: C0216_13360, C0216_26205, C0216_26750.
* alpha-D-Galactosyl-(1->4)-beta-D-galactosyl-(1->4)-beta-D-glucosyl-(1<->1)-ceramide <=> Lactosylceramide. alpha-D-Galactosyl-(1->4)-beta-D-galactosyl-(1->4)-beta-D-glucosyl-(1<->1)-ceramide + H2O <=> D-Galactose + Lactosylceramide (R03618, EC 3.2.1.22). Catalysed by alpha-galactosidase: C0216_11625.
* (2S,3S)-3-Hydroxy-2-methylbutanoyl-CoA <=> 2-Methylacetoacetyl-CoA. (2S,3S)-3-Hydroxy-2-methylbutanoyl-CoA + NAD+ <=> 2-Methylacetoacetyl-CoA + NADH + H+ (R04203, EC 1.1.1.35). Catalysed by 3-hydroxyacyl-CoA dehydrogenase / enoyl-CoA hydratase / 3-hydroxybutyryl-CoA epimerase: C0216_10570.
* (2S,3S)-3-Hydroxy-2-methylbutanoyl-CoA <=> 2-Methylbut-2-enoyl-CoA. (2S,3S)-3-Hydroxy-2-methylbutanoyl-CoA <=> 2-Methylbut-2-enoyl-CoA + H2O (R04204, EC 4.2.1.17). Catalysed by enoyl-CoA hydratase: C0216_06075; 3-hydroxyacyl-CoA dehydrogenase / enoyl-CoA hydratase / 3-hydroxybutyryl-CoA epimerase: C0216_10570.
* 2-Methylbut-2-enoyl-CoA <=> (S)-2-Methylbutanoyl-CoA. (S)-2-Methylbutanoyl-CoA + Acceptor <=> 2-Methylbut-2-enoyl-CoA + Reduced acceptor (R03172, EC 1.3.8.5, 1.3.8.7). Catalysed by acyl-CoA dehydrogenase: C0216_10805, C0216_14195, C0216_21845; short-chain 2-methylacyl-CoA dehydrogenase: C0216_26170.
* O-1-Alk-1-enyl-2-acyl-sn-glycero-3-phosphoethanolamine <=> 1-Alkenyl-2-acylglycerol. O-1-Alk-1-enyl-2-acyl-sn-glycero-3-phosphoethanolamine + H2O <=> 1-Alkenyl-2-acylglycerol + Ethanolamine phosphate (R07381, EC 3.1.4.3). Catalysed by phospholipase C: C0216_15940.
* N-Acetyl-D-galactosaminyl-(N-acetylneuraminyl)-D-galactosyl-D-glucosylceramide <=> GM3. N-Acetyl-D-galactosaminyl-(N-acetylneuraminyl)-D-galactosyl-D-glucosylceramide + H2O <=> GM3 + N-Acetyl-D-galactosamine (R04586, EC 3.2.1.52). Catalysed by hexosaminidase: C0216_13360, C0216_26205, C0216_26750.
* 3-(3-Hydroxyphenyl)propanoic acid <=> 3-(2,3-Dihydroxyphenyl)propanoate. 3-(3-Hydroxyphenyl)propanoic acid + Oxygen + NADH + H+ <=> 3-(2,3-Dihydroxyphenyl)propanoate + H2O + NAD+ (R06786, EC 1.14.13.127). Catalysed by 3-(3-hydroxy-phenyl)propionate hydroxylase: C0216_07370.
* Phenylpropanoate <=> cis-3-(Carboxy-ethyl)-3,5-cyclo-hexadiene-1,2-diol. Phenylpropanoate + Oxygen + NADH + H+ <=> cis-3-(Carboxy-ethyl)-3,5-cyclo-hexadiene-1,2-diol + NAD+ (R06782, EC 1.14.12.19). Catalysed by 3-phenylpropionate/trans-cinnamate dioxygenase ferredoxin reductase component: C0216_23580, C0216_25070; 3-phenylpropionate/trans-cinnamate dioxygenase ferredoxin component: C0216_22680.
* 5-Hydroxyindoleacetaldehyde <=> 5-Hydroxyindoleacetate. 5-Hydroxyindoleacetaldehyde + NAD+ + H2O <=> 5-Hydroxyindoleacetate + H+ + NADH (R04903, EC 1.2.1.3). Catalysed by aldehyde dehydrogenase (NAD+): C0216_01695, C0216_03710, C0216_21910, C0216_24585.
* Se-Methyl-L-selenocysteine <=> Methaneselenol. Se-Methyl-L-selenocysteine + H2O <=> Pyruvate + Ammonia + Methaneselenol (R09366, EC 4.4.1.1). Catalysed by cystathionine gamma-lyase: C0216_30365.
* L-Selenocysteine <=> L-Selenocystathionine. O-Phosphorylhomoserine + L-Selenocysteine <=> L-Selenocystathionine + Orthophosphate (R04944, EC 2.5.1.48). Catalysed by cystathionine gamma-synthase: C0216_03910.
* L-Selenocystathionine <=> Selenohomocysteine. L-Selenocystathionine + H2O <=> Selenohomocysteine + Ammonia + Pyruvate (R04941, EC 4.4.1.13). Catalysed by cysteine-S-conjugate beta-lyase: metC.
* Selenohomocysteine <=> L-Selenomethionine. Selenohomocysteine + 5-Methyltetrahydropteroyltri-L-glutamate <=> L-Selenomethionine + Tetrahydropteroyltri-L-glutamate (R09365, EC 2.1.1.13, 2.1.1.14). Catalysed by 5-methyltetrahydrofolate--homocysteine methyltransferase: metH; 5-methyltetrahydropteroyltriglutamate--homocysteine methyltransferase: C0216_11520.
* L-Selenomethionine <=> Methaneselenol. L-Selenomethionine + H2O <=> Methaneselenol + Ammonia + 2-Oxobutanoate (R04770, EC 4.4.1.1). Catalysed by cystathionine gamma-lyase: C0216_30365.
* L-Selenomethionine <=> Selenomethionyl-tRNA(Met). ATP + L-Selenomethionine + tRNA(Met) <=> AMP + Diphosphate + Selenomethionyl-tRNA(Met) (R04773, EC 6.1.1.10). Catalysed by methionyl-tRNA synthetase: C0216_10435, C0216_29550.
* L-Selenocysteine <=> L-Selenocystathionine. O-Succinyl-L-homoserine + L-Selenocysteine <=> L-Selenocystathionine + Succinate (R04946, EC 2.5.1.48). Catalysed by cystathionine gamma-synthase: C0216_03910.
* GA2 <=> Lactosylceramide. GA2 + H2O <=> Lactosylceramide + N-Acetyl-D-galactosamine (R03492, EC 3.2.1.52). Catalysed by hexosaminidase: C0216_13360, C0216_26205, C0216_26750.
* 2',3'-Cyclic GMP <=> Guanosine 3'-phosphate. 2',3'-Cyclic GMP + H2O <=> Guanosine 3'-phosphate (R05135, EC 3.1.4.16). Catalysed by 2',3'-cyclic-nucleotide 2'-phosphodiesterase / 3'-nucleotidase: C0216_23075.
* Guanosine 3'-phosphate <=> Guanosine. Guanosine 3'-phosphate + H2O <=> Guanosine + Orthophosphate (R02148, EC 3.1.3.6). Catalysed by 2',3'-cyclic-nucleotide 2'-phosphodiesterase / 3'-nucleotidase: C0216_23075.
* trans-3-Chloroacrylic acid <=> trans-3-Chloroallyl aldehyde. trans-3-Chloroallyl aldehyde + H2O <=> trans-3-Chloroacrylic acid + 2 H+ (R05237, EC 1.2.1.3). Catalysed by aldehyde dehydrogenase (NAD+): C0216_01695, C0216_03710, C0216_21910, C0216_24585.
* trans-3-Chloroallyl aldehyde <=> trans-3-Chloro-2-propene-1-ol. trans-3-Chloro-2-propene-1-ol + NAD+ <=> trans-3-Chloroallyl aldehyde + NADH + H+ (R05233, EC 1.1.1.1). Catalysed by S-(hydroxymethyl)glutathione dehydrogenase / alcohol dehydrogenase: C0216_21905, C0216_24505.
* cis-3-Chloroacrylic acid <=> cis-3-Chloroallyl aldehyde. cis-3-Chloroallyl aldehyde + H2O <=> cis-3-Chloroacrylic acid + 2 H+ (R05238, EC 1.2.1.3). Catalysed by aldehyde dehydrogenase (NAD+): C0216_01695, C0216_03710, C0216_21910, C0216_24585.
* cis-3-Chloroallyl aldehyde <=> cis-3-Chloro-2-propene-1-ol. cis-3-Chloro-2-propene-1-ol + NAD+ <=> cis-3-Chloroallyl aldehyde + NADH + H+ (R05234, EC 1.1.1.1). Catalysed by S-(hydroxymethyl)glutathione dehydrogenase / alcohol dehydrogenase: C0216_21905, C0216_24505.
* Chloroacetic acid <=> Chloroacetaldehyde. Chloroacetaldehyde + NAD+ + H2O <=> Chloroacetic acid + NADH + H+ (R05286, EC 1.2.1.3). Catalysed by aldehyde dehydrogenase (NAD+): C0216_01695, C0216_03710, C0216_21910, C0216_24585.
* Chloroacetaldehyde <=> 2-Chloroethanol. 2-Chloroethanol + 2 Ferricytochrome cL <=> Chloroacetaldehyde + 2 Ferrocytochrome cL + 2 H+ (R09128, EC 1.1.2.7). Catalysed by methanol dehydrogenase (cytochrome c) subunit 2: C0216_05390.
* Adipate semialdehyde <=> Adipate. Adipate semialdehyde + NADP+ + H2O <=> Adipate + NADPH + H+ (R05099, EC 1.2.1.4). Catalysed by NADP-dependent aldehyde dehydrogenase: C0216_22605.
* Cobalt-precorrin 3 <=> Cobalt-precorrin 4. Cobalt-precorrin 3 + S-Adenosyl-L-methionine <=> Cobalt-precorrin 4 + S-Adenosyl-L-homocysteine (R05809, EC 2.1.1.131). Catalysed by precorrin-2 C20-methyltransferase / precorrin-3B C17-methyltransferase: C0216_09510.
* L-Allothreonine <=> Glycine. L-Allothreonine <=> Glycine + Acetaldehyde (R06171, EC 4.1.2.48). Catalysed by threonine aldolase: C0216_18960, C0216_31665.
* Ethanol <=> Acetaldehyde. Ethanol + 2 Ferricytochrome cL <=> Acetaldehyde + 2 Ferrocytochrome cL + 2 H+ (R09127, EC 1.1.2.7). Catalysed by methanol dehydrogenase (cytochrome c) subunit 2: C0216_05390.
* 7,9,12-Decaketide intermediate 4 <=> 7,9,12-Decaketide intermediate 5. 7,9,12-Decaketide intermediate 4 + NADPH + H+ <=> 7,9,12-Decaketide intermediate 5 + NADP+ (R09264, EC 1.1.1.-). Catalysed by ketoreductase: C0216_31880.
* FADH2 <=> FAD. FADH2 + NAD+ <=> FAD + NADH + H+ (R09748, EC 1.5.1.36). Catalysed by flavin-dependent trigonelline monooxygenase, reductase component: C0216_07700.
* 1D-chiro-Inositol <=> 1-Keto-D-chiro-inositol. 1D-chiro-Inositol + NAD+ <=> 1-Keto-D-chiro-inositol + NADH + H+ (R09951, EC 1.1.1.369). Catalysed by myo-inositol 2-dehydrogenase / D-chiro-inositol 1-dehydrogenase: C0216_09725, C0216_26025.
* Linamarin <=> Acetone cyanohydrin. Linamarin + H2O <=> Acetone cyanohydrin + beta-D-Glucose (R10040, EC 3.2.1.21). Catalysed by beta-glucosidase: C0216_19840; beta-glucosidase: C0216_15110, C0216_17910.
* Propan-2-ol <=> Acetone. Propan-2-ol + NAD+ <=> Acetone + NADH + H+ (R10703, EC 1.1.1.-). Catalysed by alcohol dehydrogenase: C0216_16105.
* (S)-2-Aminobutanoate <=> 2-Oxobutanoate. (S)-2-Aminobutanoate + 2-Oxoglutarate <=> 2-Oxobutanoate + L-Glutamate (R10991, EC 2.6.1.42). Catalysed by branched-chain amino acid aminotransferase: C0216_06400, C0216_21130.
* (S)-2-Aminobutanoate <=> gamma-L-Glutamyl-L-2-aminobutyrate. ATP + L-Glutamate + (S)-2-Aminobutanoate <=> ADP + Orthophosphate + gamma-L-Glutamyl-L-2-aminobutyrate (R10993, EC 6.3.2.2). Catalysed by glutamate---cysteine ligase: C0216_12625.
* gamma-L-Glutamyl-L-2-aminobutyrate <=> Ophthalmate. ATP + gamma-L-Glutamyl-L-2-aminobutyrate + Glycine <=> ADP + Orthophosphate + Ophthalmate (R10994, EC 6.3.2.3). Catalysed by glutathione synthase: C0216_32090.
* Bilirubin <=> Biliverdin. Bilirubin + Oxidised coenzyme F420-(gamma-Glu)n <=> Biliverdin + Reduced coenzyme F420-(gamma-Glu)n (R12481, EC 1.3.98.-). Catalysed by F420H(2)-dependent biliverdin reductase: C0216_01165.
* Daidzin <=> Daidzein. Daidzin + H2O <=> Daidzein + beta-D-Glucose (R13051, EC 3.2.1.21). Catalysed by beta-glucosidase: C0216_19840; beta-glucosidase: C0216_15110, C0216_17910.
* Acyl-[acyl-carrier protein] + Malonyl-[acyl-carrier protein] <=> 3-Oxoacyl-[acyl-carrier protein] + CO2 + Acyl-carrier protein (R02768, EC 2.3.1.179). Catalysed by 3-oxoacyl-[acyl-carrier-protein] synthase II: fabF.

[Other genes on the map]
* C0216_27480: acyl-CoA desaturase [K00507; EC 1.14.19.1]
* atpB (C0216_05660): ATP synthase F0 subunit A [K02108]
* C0216_05670: F0F1 ATP synthase subunit B [K02109]
* C0216_05665: F0F1 ATP synthase subunit C [K02110]
* C0216_05680: F0F1 ATP synthase subunit alpha [K02111; EC 7.1.2.2, 7.2.2.1]
* atpD (C0216_05690): F0F1 ATP synthase subunit beta [K02112; EC 7.1.2.2, 7.2.2.1]
* C0216_05675: F0F1 ATP synthase subunit delta [K02113]
* C0216_05695: F0F1 ATP synthase subunit epsilon [K02114]
* C0216_05685: F0F1 ATP synthase subunit gamma [K02115]
* ctaD (C0216_16610): cytochrome c oxidase subunit I [K02274; EC 7.1.1.9]
* ctaD (C0216_23800): cytochrome c oxidase subunit I [K02274; EC 7.1.1.9]
* coxB (C0216_23805): cytochrome c oxidase subunit II [K02275; EC 7.1.1.9]
* C0216_23780: heme-copper oxidase subunit III [K02276; EC 7.1.1.9]
* nagB (C0216_05080): glucosamine-6-phosphate deaminase [K02564; EC 3.5.99.6]
* C0216_23485: cell division protein [K03587; EC 3.4.16.4]
* C0216_08240: oxidoreductase [K03885; EC 1.6.5.9]
* C0216_16285: NAD(P)/FAD-dependent oxidoreductase [K03885; EC 1.6.5.9]
* C0216_27320: NAD(P)/FAD-dependent oxidoreductase [K03885; EC 1.6.5.9]
* C0216_29425: NAD(P)/FAD-dependent oxidoreductase [K03885; EC 1.6.5.9]
* C0216_32585: oxidoreductase [K03885; EC 1.6.5.9]
* C0216_23775: cystathionine beta-lyase [K03889; EC 7.1.1.8]
* C0216_23770: ubiquinol-cytochrome C reductase [K03890; EC 7.1.1.8]
* C0216_23765: ubiquinol-cytochrome c reductase cytochrome b subunit [K03891; EC 7.1.1.8]
* C0216_00140: penicillin-binding protein 2 [K05364]
* C0216_05490: penicillin-binding protein 2 [K05364]
* C0216_22580: penicillin-binding protein 2 [K05364]
* C0216_04265: penicillin-binding protein [K05366; EC 2.4.99.28, 3.4.16.4]
* mrdA (C0216_01700): penicillin-binding protein 2 [K05515; EC 3.4.16.4]
* mrdA (C0216_25510): penicillin-binding protein 2 [K05515; EC 3.4.16.4]
* C0216_03490: D-alanyl-D-alanine carboxypeptidase [K07258; EC 3.4.16.4]
* C0216_28000: D-alanyl-D-alanine carboxypeptidase [K07258; EC 3.4.16.4]
* C0216_32555: D-alanyl-D-alanine carboxypeptidase [K07258; EC 3.4.16.4]
* dacB (C0216_01730): D-alanyl-D-alanine carboxypeptidase/D-alanyl-D-alanine-endopeptidase [K07259; EC 3.4.16.4, 3.4.21.-]
* C0216_10015: L-lysine 6-monooxygenase [K10531; EC 1.14.13.195, 1.14.13.196]
* C0216_29520: ornithine monooxygenase [K10531; EC 1.14.13.195, 1.14.13.196]
* C0216_29530: L-lysine 6-monooxygenase [K10531; EC 1.14.13.195, 1.14.13.196]
* C0216_05415: hypothetical protein [K14340; EC 2.4.1.-]
* C0216_18805: hypothetical protein [K14340; EC 2.4.1.-]
* C0216_03295: thiosulfate dehydrogenase (quinone) large subunit [K16937; EC 1.8.5.2]
* C0216_28235: thiosulfate dehydrogenase (quinone) large subunit [K16937; EC 1.8.5.2]
* C0216_12030: enediyne biosynthesis protein [K21160]
* C0216_12035: enediyne biosynthesis protein [K21161]
* C0216_12040: RNA-binding protein [K21162]
* C0216_12045: enediyne biosynthesis protein [K21163]
* C0216_12065: cytochrome P450 [K21164]
* C0216_12080: regulator [K21165]
* C0216_12085: GMC family oxidoreductase [K21166]
* C0216_12095: TIGR03084 family protein [K21167]
* C0216_23795: cytochrome c oxidase subunit 4 [K27109; EC 7.1.1.9]
* C0216_32120: hypothetical protein [K28561; EC 1.-.-.-]

[Modules complete in this genome]
* Valine/isoleucine biosynthesis, pyruvate => valine / 2-oxobutanoate => isoleucine (M00019)
* Serine biosynthesis, glycerate-3P => serine (M00020)
* Cysteine biosynthesis, serine => cysteine (M00021)
* GABA (gamma-Aminobutyrate) shunt (M00027)
* C10-C20 isoprenoid biosynthesis, bacteria (M00364)
* C10-C20 isoprenoid biosynthesis, archaea (M00365)
* Histidine biosynthesis, PRPP => histidine (M00026)
* Ornithine biosynthesis, glutamate => ornithine (M00028)
* De novo purine biosynthesis, PRPP + glutamine => IMP (M00048)
* Adenine ribonucleotide biosynthesis, IMP => ADP,ATP (M00049)
* Guanine ribonucleotide biosynthesis, IMP => GDP,GTP (M00050)
* Pyrimidine ribonucleotide biosynthesis, UMP => UDP/UTP,CDP/CTP (M00052)
* Ectoine biosynthesis, aspartate => ectoine (M00033)
* Deoxyribonucleotide biosynthesis, ADP/GDP/CDP/UDP => dATP/dGTP/dCTP/dUTP (M00053)
* beta-Oxidation, acyl-CoA synthesis (M00086)
* Cysteine biosynthesis, homocysteine + serine => cysteine (M00338)
* NADH:quinone oxidoreductase, prokaryotes (M00144)
* Succinate dehydrogenase, prokaryotes (M00149)
* Citrate cycle, first carbon oxidation, oxaloacetate => 2-oxoglutarate (M00010)
* Citrate cycle, second carbon oxidation, 2-oxoglutarate => oxaloacetate (M00011)
* Glyoxylate cycle (M00012)
* Glycolysis, core module involving three-carbon compounds (M00002)
* Gluconeogenesis, oxaloacetate => fructose-6P (M00003)
* Pentose phosphate pathway (Pentose phosphate cycle) (M00004)
* PRPP biosynthesis, ribose-5P => PRPP (M00005)
* Pentose phosphate pathway, oxidative phase, glucose-6P => ribulose-5P (M00006)
* Glycolysis (Embden-Meyerhof pathway), glucose => pyruvate (M00001)
* NAD biosynthesis, aspartate => quinolinate => NAD (M00115)
* Glutathione biosynthesis, glutamate => glutathione (M00118)
* Pantothenate biosynthesis, valine/L-aspartate => pantothenate (M00119)
* Pentose phosphate pathway, non-oxidative phase, fructose-6P => ribose-5P (M00007)
* Citrate cycle (TCA cycle, Krebs cycle) (M00009)
* Proline biosynthesis, glutamate => proline (M00015)
* Lysine biosynthesis, succinyl-DAP pathway, aspartate => lysine (M00016)
* Threonine biosynthesis, aspartate => homoserine => threonine (M00018)
* Coenzyme A biosynthesis, pantothenate => CoA (M00120)
* Cobalamin biosynthesis, cobyrinate a,c-diamide => cobalamin (M00122)
* Biotin biosynthesis, pimeloyl-ACP/CoA => biotin (M00123)
* C5 isoprenoid biosynthesis, non-mevalonate pathway (M00096)
* Lycopene biosynthesis, geranylgeranyl-PP => lycopene (M00097)
* Propanoyl-CoA metabolism, propanoyl-CoA => succinyl-CoA (M00741)
* Assimilatory sulfate reduction, sulfate => H2S (M00176)
* Type II polyketide backbone biosynthesis, acyl-CoA + malonyl-CoA => polyketide (M00778)
* Cytochrome bc1 complex respiratory unit (M00151)
* Cytochrome c oxidase, prokaryotes (M00155)
* UDP-Glc biosynthesis, Glc => UDP-Glc (M00549)
* Glycine cleavage system (M00621)
* Galactose degradation, Leloir pathway, galactose => alpha-D-glucose-1P (M00632)
* UDP-Gal biosynthesis, Gal => UDP-Gal (M00554)
* Isoleucine biosynthesis, threonine => 2-oxobutanoate => isoleucine (M00570)
* F-type ATPase, prokaryotes and chloroplasts (M00157)
* Phosphate acetyltransferase-acetate kinase pathway, acetyl-CoA => acetate (M00579)
* Leucine biosynthesis, 2-oxoisovalerate => 2-oxoisocaproate (M00432)
* CAM (Crassulacean acid metabolism), dark (M00168)
* Pyruvate oxidation, pyruvate => acetyl-CoA (M00307)
* beta-Oxidation (M00087)
* Phosphatidylethanolamine (PE) biosynthesis, PA => PS => PE (M00093)
* 9-membered enediyne core biosynthesis, malonyl-CoA => 3-hydroxyhexadeca-4,6,8,10,12,14-hexaenoyl-ACP => 9-membered enediyne core (M00824)
* Arginine biosynthesis, ornithine => arginine (M00844)
* Siroheme biosynthesis, glutamyl-tRNA => siroheme (M00846)
* dTDP-L-Rha biosynthesis, Glc-1P => dTDP-L-Rha (M00793)
* Lipoic acid biosynthesis, plants and bacteria, octanoyl-ACP => dihydrolipoyl-E2/H (M00881)
* Pyrimidine deoxyribonucleotide biosynthesis, UDP => dTTP (M00938)
* Proline degradation, proline => glutamate (M00970)
* Proline metabolism (M00972)
* Heme biosynthesis, bacteria, glutamyl-tRNA => coproporphyrin III => heme (M00926)
* UDP-GlcNAc biosynthesis, prokaryotes, Fru-6P => UDP-GlcNAc (M00909)
* Pyridoxal phosphate biosynthesis, R5P + glyceraldehyde-3P + glutamine => pyridoxal-P (M00916)
* Menaquinone biosynthesis, futalosine pathway (M00930)
* UDP-MurNAc biosynthesis, Fru-6P => UDP-MurNAc (M00995)
* GDP-L-Fuc biosynthesis, GDP-Man => GDP-L-Fuc (M01016)
* Deferoxamine biosynthesis, lysine => deferoxamine E/B (M01053)
* Ornithine-ammonia cycle (M00978)
* GDP-D-Rha4N biosynthesis, Fru-6P => GDP-D-Rha4N (M01006)
* GDP-Man biosynthesis, Fru-6P => GDP-Man (M01000)

[Related pathways]
* Glycolysis / Gluconeogenesis; Citrate cycle (TCA cycle); Pentose phosphate pathway; Pentose and glucuronate interconversions; Fructose and mannose metabolism; Galactose metabolism; Ascorbate and aldarate metabolism; Fatty acid biosynthesis; Fatty acid degradation; Ubiquinone and other terpenoid-quinone biosynthesis; Oxidative phosphorylation; Arginine biosynthesis; Purine metabolism; Pyrimidine metabolism; Alanine, aspartate and glutamate metabolism; Tetracycline biosynthesis; Glycine, serine and threonine metabolism; Monobactam biosynthesis; Cysteine and methionine metabolism; Valine, leucine and isoleucine degradation; Valine, leucine and isoleucine biosynthesis; Lysine biosynthesis; Lysine degradation; Penicillin and cephalosporin biosynthesis; Arginine and proline metabolism; Carbapenem biosynthesis; Histidine metabolism; Tyrosine metabolism; Phenylalanine metabolism; Benzoate degradation; Tryptophan metabolism; Phenylalanine, tyrosine and tryptophan biosynthesis; Novobiocin biosynthesis; Phenazine biosynthesis; beta-Alanine metabolism; Taurine and hypotaurine metabolism; Selenocompound metabolism; Cyanoamino acid metabolism; D-Amino acid metabolism; Glutathione metabolism; Starch and sucrose metabolism; Other glycan degradation; Other types of O-glycan biosynthesis; Mannose type O-glycan biosynthesis; Amino sugar and nucleotide sugar metabolism; Streptomycin biosynthesis; Polyketide sugar unit biosynthesis; Acarbose and validamycin biosynthesis; O-Antigen nucleotide sugar biosynthesis; O-Antigen repeat unit biosynthesis; Exopolysaccharide biosynthesis; Peptidoglycan biosynthesis; Teichoic acid biosynthesis; Glycerolipid metabolism; Inositol phosphate metabolism; Glycerophospholipid metabolism; Ether lipid metabolism; alpha-Linolenic acid metabolism; Sphingolipid metabolism; Pyruvate metabolism; Xylene degradation; Toluene degradation; Chloroalkane and chloroalkene degradation; Naphthalene degradation; Aminobenzoate degradation; Glyoxylate and dicarboxylate metabolism; Propanoate metabolism; Styrene degradation; Butanoate metabolism; C5-Branched dibasic acid metabolism; One carbon pool by folate; Methane metabolism; Thiamine metabolism; Riboflavin metabolism; Vitamin B6 metabolism; Nicotinate and nicotinamide metabolism; Pantothenate and CoA biosynthesis; Biotin metabolism; Lipoic acid metabolism; Folate biosynthesis; Porphyrin metabolism; Terpenoid backbone biosynthesis; Limonene degradation; Carotenoid biosynthesis; Pinene, camphor and geraniol degradation; Sesquiterpenoid and triterpenoid biosynthesis; Nitrogen metabolism; Sulfur metabolism; Caprolactam degradation; Degradation of flavonoids; Steroid degradation; Biosynthesis of various antibiotics; Biosynthesis of various plant secondary metabolites; Biosynthesis of unsaturated fatty acids; Biosynthesis of siderophore group nonribosomal peptides; Biosynthesis of vancomycin group antibiotics; Biosynthesis of type II polyketide backbone; Biosynthesis of type II polyketide products; Biosynthesis of enediyne antibiotics
